Cardiolipin Biosynthesis CL(i-12:0/a-17:0/a-21:0/18:2(9Z,11Z))[rac] (SMP0367184)

Organism: Homo sapiens
Category: Metabolite Pathway / Metabolic

Reactions among these elements
1. Dihydroxyacetone phosphate + NADH => Glycerol 3-phosphate + NAD; catalyst: Glycerol-3-phosphate dehydrogenase [NAD(+)], cytoplasmic (GPD1)
2. Isododecanoyl-CoA + Glycerol 3-phosphate => Coenzyme A + LysoPA(i-12:0/0:0); catalyst: Glycerol-3-phosphate acyltransferase (GPAM)
3. LysoPA(i-12:0/0:0) + Anteisoheptadecanoyl-CoA => PA(i-12:0/a-17:0) + Coenzyme A; catalyst: 1-Acyl-sn-glycerol-3-phosphate acyltransferase epsilon (AGPAT5)
4. Cytidine triphosphate + PA(i-12:0/a-17:0) => Pyrophosphate + CDP-DG(i-12:0/a-17:0); catalyst: Phosphatidate cytidylyltransferase 2 (CDS2)
5. CDP-DG(i-12:0/a-17:0) + Glycerol 3-phosphate => PGP(i-12:0/a-17:0) + Cytidine monophosphate; catalyst: CDP-diacylglycerol--glycerol-3-phosphate 3-phosphatidyltransferase, mitochondrial (PGS1)

Proteins
Glycerol-3-phosphate dehydrogenase [NAD(+)], cytoplasmic (GPD1, P21695); 1-Acyl-sn-glycerol-3-phosphate acyltransferase epsilon (AGPAT5, Q9NUQ2); Phosphatidate cytidylyltransferase 2 (CDS2, O95674); CDP-diacylglycerol--glycerol-3-phosphate 3-phosphatidyltransferase, mitochondrial (PGS1, Q32NB8); Phosphatidylglycerophosphatase and protein-tyrosine phosphatase 1 (PTPMT1, Q8WUK0); Cardiolipin synthase (CRLS1, Q9UJA2); Glycerol-3-phosphate acyltransferase

Genes in the diagram
GPAM

Metabolites
Anteisoheptadecanoyl-CoA; CDP-DG(a-21:0/18:2(9Z,11Z)); CDP-DG(i-12:0/a-17:0); Coenzyme A; Cytidine monophosphate; Cytidine triphosphate; Dihydroxyacetone phosphate; Glycerol 3-phosphate; Hydrogen Ion; Isododecanoyl-CoA; LysoPA(i-12:0/0:0); NAD; NADH; PA(i-12:0/a-17:0); PG(16:0/16:0); PGP(i-12:0/a-17:0); Phosphate; Pyrophosphate; Water

Description
Cardiolipin (CL) is an important component of the inner mitochondrial membrane where it constitutes about 20% of the total lipid composition. It is essential for the optimal function of numerous enzymes that are involved in mitochondrial energy metabolism (Wikipedia). Cardiolipin biosynthesis occurs mainly in the mitochondria, but there also exists an alternative synthesis route for CDP-diacylglycerol that takes place in the endoplasmic reticulum. This second route may supplement this pathway. All membrane-localized enzymes are coloured dark green in the image. First, dihydroxyacetone phosphate (or glycerone phosphate) from glycolysis is used by the cytosolic enzyme glycerol-3-phosphate dehydrogenase [NAD(+)] to synthesize sn-glycerol 3-phosphate. Second, the mitochondrial outer membrane enzyme glycerol-3-phosphate acyltransferase esterifies an acyl-group to the sn-1 position of sn-glycerol 3-phosphate to form 1-acyl-sn-glycerol 3-phosphate (lysophosphatidic acid or LPA). Third, the enzyme 1-acyl-sn-glycerol-3-phosphate acyltransferase converts LPA into phosphatidic acid (PA or 1,2-diacyl-sn-glycerol 3-phosphate) by esterifying an acyl-group to the sn-2 position of the glycerol backbone. PA is then transferred to the inner mitochondrial membrane to continue cardiolipin synthesis. Fourth, magnesium-dependent phosphatidate cytidylyltransferase catalyzes the conversion of PA into CDP-diacylglycerol. Fifth, CDP-diacylglycerol--glycerol-3-phosphate 3-phosphatidyltransferase synthesizes phosphatidylglycerophosphate (PGP). Sixth, phosphatidylglycerophosphatase and protein-tyrosine phosphatase dephosphorylates PGP to form phosphatidylglycerol (PG). Last, cardiolipin synthase catalyzes the synthesis of cardiolipin by transferring a phosphatidyl group from a second CDP-diacylglycerol to PG. It requires a divalent metal cation cofactor.

References
PMID 16678169, PMID 21173190, PMID 22409430, PMID 16460752, PMID 24549054, PMID 7772607, PMID 14702039, PMID 17974005